Pathway: Exopolysaccharide biosynthesis - Legionella pneumophila 2300/99 Alcoy (serogroup 1)
KEGG pathway lpa00543
Organism: Legionella pneumophila 2300/99 Alcoy (serogroup 1) (Prokaryotes > Bacteria > other Gammaproteobacteria > Legionella)
The steps and any description are KEGG's general ones. This genome's genes are matched to them by orthology.
Class: Metabolism > Glycan biosynthesis and metabolism

[Genes]
  lpa_03164: alginate O-acetylation protein [K19294]
  lpa_01206: alginate O-acetyltransferase AlgI [K19294]
